Purine metabolism in Enterococcus faecium DO
Subsystem of 333849.47 (emmamglass/PATHGENN), a genome-scale metabolic model of Enterococcus faecium DO. It holds 78 reactions and 82 genes.
The model file names no subsystems; reactions are grouped by the subsystem or pathway that their identifiers have in BiGG, VMH, KEGG or MetaCyc, so a group may be only a fragment of its pathway.
Gene identifiers with a prefix, such as rpd:RPD_1153, appear to be sequence matches in KEGG and can belong to other species.

1. Sulfate Adenylyltransferase (rxn33490_c), EC 2.7.7.4
   APS + PPi => Sulfate + ATP  (cytosol)
   Genes: rpd:RPD_1153 or nmv:NITMOv2_0338 or gak:X907_0578 or pmob:HG718_01310 or rpe:RPE_1761 or fer:FNB15_04195

2. Adenylylsulfate Kinase (rxn27688_c), EC 2.7.1.25
   ATP + APS <=> 3-phosphoadenylylsulfate + ADP + H+  (cytosol)
   Genes: rpd:RPD_1153 or nmv:NITMOv2_0338 or gak:X907_0578 or pmob:HG718_01310 or rpe:RPE_1761 or fer:FNB15_04195

3. 3.6.4.9-RXN (rxn38233_c), EC 3.6.1.15, 3.6.1.3, 3.6.1.5
   H2O + ATP => ADP + Phosphate + H+  (cytosol)
   Genes: ddh:Desde_3126 or spoa:EQM13_00950 or brd:JL11_10595 or cfm:BJL90_02685 or mmet:MCMEM_1083 or efc:EFAU004_01915 or ljh:LJP_1779 or efc:EFAU004_01914 or ntr:B0W44_08030 or saf:SULAZ_1426

4. Adenylate Cyclase, Nucleus (rxn35429_c), EC 4.6.1.1
   ATP => PPi + H+ + cAMP  (cytosol)
   Genes: lfs:HFV01_24045 or len:LEP3755_10520 or arp:NIES39_E02730 or ter:Tery_3412 or rhl:LPU83_pLPU83d0820 or aba:Acid345_2395 or lep:Lepto7376_4199

5. Adenosine 3',5'-Phosphate 5'-Nucleotidohydrolase, Nucleus (rxn35432_c), EC 3.1.4.17, 3.1.4.53
   cAMP + H2O => AMP + H+  (cytosol)
   Genes: ccoh:SAMEA4530647_0482 or efu:HMPREF0351_13003 or tig:THII_1958

6. Guanylate Cyclase, Nucleus (rxn35443_c), EC 4.6.1.1, 4.6.1.2
   GTP => cGMP + PPi + H+  (cytosol)
   Genes: lfs:HFV01_24045 or len:LEP3755_10520 or arp:NIES39_E02730 or ter:Tery_3412 or rhl:LPU83_pLPU83d0820 or aba:Acid345_2395 or lep:Lepto7376_4199

7. Gtp Diphosphokinase (rxn33193_c), EC 2.7.6.5
   ATP + GTP <=> AMP + 2 H+ + Guanosine 5'-triphosphate,3'-diphosphate  (cytosol)
   Genes: efc:EFAU004_02500 or efc:EFAU004_02477

8. Guanosine-5'-Triphosphate,3'-Diphosphate Pyrophosphatase (rxn33412_c), EC 3.6.1.11, 3.6.1.40
   Guanosine 5'-triphosphate,3'-diphosphate + H2O => Guanosine 3',5'-bis(diphosphate) + Phosphate + H+  (cytosol)
   Genes: tav:G4V39_10830

9. Guanosine-3',5'-bis(diphosphate) 3'-pyrophosphohydrolase (rxn33062_c), EC 3.1.7.2
   H2O + Guanosine 3',5'-bis(diphosphate) => PPi + GDP  (cytosol)
   Genes: efc:EFAU004_02500

10. XTP pyrophosphohydrolase (rxn01962_c), EC 3.6.1.-, 3.6.1.19, 3.6.1.66
   XTP + H2O => PPi + 2 H+ + XMP  (cytosol)
   Genes: gct:GC56T3_0826 or ntr:B0W44_04475 or hadh:FRZ61_49710 or htq:FRZ44_51300

11. IMP dehydrogenase (rxn27944_c), EC 1.1.1.205
   H2O + NAD + IMP <=> NADH + H+ + XMP  (cytosol)
   Genes: tpie:A7C91_05305 or efc:EFAU004_02855 or tdn:Suden_0770

12. Gmp Synthetase (rxn27919_c), EC 6.3.4.1, 6.3.5.2
   ATP + NH3 + XMP => PPi + AMP + 3 H+ + GMP  (cytosol)
   Genes: efau:EFAU085_00036 or lsz:JCM16776_0247 or efu:HMPREF0351_12986

13. Guanylate Kinase (rxn32176_c), EC 2.7.4.8
   ATP + H+ + GMP <=> ADP + GDP  (cytosol)
   Genes: efc:EFAU004_00900 or efc:EFAU004_02625

14. 5'-AMP nucleotidase (rxn30908_c), EC 3.1.3.5
   H2O + GMP <=> Phosphate + Guanosine  (cytosol)
   Genes: pste:PSTEL_07250 or bmet:BMMGA3_14325

15. Guanosine ribohydrolase (rxn15229_c), EC 3.2.2.1
   H2O + Guanosine <=> Guanine + beta-D-Ribofuranose  (cytosol)
   Genes: efu:HMPREF0351_12060

16. Diphosphate 5-Phospho-Alpha-D-Ribosyltransferase (rxn32386_c), EC 2.4.2.22, 2.4.2.7, 2.4.2.8
   PRPP + Guanine => GMP + PPi + H+  (cytosol)
   Genes: efc:EFAU004_02600 or efc:EFAU004_01119 or syf:Synpcc7942_2454 or efc:EFAU004_01013 or cdf:CD630_23300

17. Inosine-5'-Phosphate:Nadp+ Oxidoreductase (Aminating) (rxn00837_c), EC 1.6.6.8, 1.7.1.7
   NADPH + 2 H+ + GMP => NADP + NH3 + IMP  (cytosol)
   Genes: efc:EFAU004_01096

18. ADENYLOSUCCINATE-SYNTHASE-RXN (rxn27686_c), EC 6.3.4.4
   GTP + L-Aspartate + IMP => Adenylosuccinate + Phosphate + GDP + 2 H+  (cytosol)
   Genes: efc:EFAU004_00018

19. 6-N-(1,2-dicarboxyethyl)AMP AMP-lyase (rxn27708_c), EC 4.3.2.2
   Adenylosuccinate <=> AMP + Fumarate  (cytosol)
   Genes: efc:EFAU004_01115

20. 6-N-(1,2-Dicarboxyethyl)Amp Amp-Lyase (rxn35698_c), EC 4.3.2.2
   SAICAR <=> Fumarate + AICAR  (cytosol)
   Genes: efc:EFAU004_01115

21. 10-Formyltetrahydrofolate:5'-phosphoribosyl-5-amino-4- (rxn27692_c), EC 2.1.2.3
   10-Formyltetrahydrofolate + AICAR <=> Tetrahydrofolate + FAICAR  (cytosol)
   Genes: efc:EFAU004_01105

22. Phosphoribosylglycinamide Formyltransferase (rxn32750_c), EC 2.1.2.2
   10-Formyltetrahydrofolate + GAR <=> H+ + Tetrahydrofolate + N-Formyl-GAR  (cytosol)
   Genes: efc:EFAU004_01106

23. Phosphoribosylformylglycinamidine Synthase (rxn32174_c), EC 6.3.5.3
   H2O + ATP + L-Glutamine + N-Formyl-GAR => ADP + Phosphate + L-Glutamate + H+ + 5'-Phosphoribosylformylglycinamidine  (cytosol)
   Genes: tnr:Thena_1233

24. Phosphoribosylformylglycinamidine Cyclo-Ligase (rxn32851_c), EC 6.3.3.1
   5'-Phosphoribosylformylglycinamidine + ATP <=> ADP + Phosphate + H+ + AIR  (cytosol)
   Genes: efc:EFAU004_01107 or bpro:PMF13cell1_05378

25. 5-Amino-1-(5-Phospho-D-Ribosyl)Imidazole:Carbon-Dioxide Ligase (Adp-Forming) (rxn05114_c), EC 6.3.4.18
   AIR + ATP + H2CO3 => 5-phosphoribosyl-5-carboxyaminoimidazole + ADP + Phosphate + 2 H+  (cytosol)
   Genes: efc:EFAU004_01116

26. IMP 1,2-hydrolase (decyclizing) (rxn30710_c), EC 2.1.2.3, 3.5.4.10
   FAICAR => H2O + IMP  (cytosol)
   Genes: efc:EFAU004_01105

27. 5'-AMP nucleotidase (rxn30907_c), EC 3.1.3.5, 3.1.3.99
   H2O + IMP <=> Phosphate + Inosine  (cytosol)
   Genes: pste:PSTEL_07250 or bmet:BMMGA3_14325

28. Inosinase (rxn37600_c), EC 3.2.2.1, 3.2.2.2
   H2O + Inosine <=> HYXN + beta-D-Ribofuranose  (cytosol)
   Genes: efu:HMPREF0351_12060

29. Hypoxanthine Phosphoribosyltransferase (rxn32969_c), EC 2.4.2.8
   HYXN + PRPP => IMP + PPi + H+  (cytosol)
   Genes: efc:EFAU004_02600

30. Inosine:Phosphate Alpha-D-Ribosyltransferase (rxn01358_c), EC 2.4.2.1, 2.4.2.15
   HYXN + Ribose 1-phosphate => Inosine + Phosphate  (cytosol)
   Genes: efc:EFAU004_00086 or efc:EFAU004_00085

31. Deoxyinosine:orthophosphate ribosyltransferase (rxn01985_c), EC 2.4.2.1, 2.4.2.4
   HYXN + deoxyribose-1-phosphate => Deoxyinosine + Phosphate  (cytosol)
   Genes: efc:EFAU004_00086 or efc:EFAU004_00085

32. Adenine aminohydrolase (rxn00926_c), EC 3.5.4.2
   H2O + H+ + Adenine <=> NH3 + HYXN  (cytosol)
   Genes: efc:EFAU004_02519

33. N-Ribosyladenine Ribohydrolase (rxn37586_c), EC 3.2.2.1, 3.2.2.7
   H2O + Adenosine <=> Adenine + beta-D-Ribofuranose  (cytosol)
   Genes: efu:HMPREF0351_12060

34. ADENPRIBOSYLTRAN-RXN (rxn38024_c), EC 2.4.2.7, 2.4.2.8
   PRPP + Adenine => PPi + AMP + H+  (cytosol)
   Genes: efc:EFAU004_02600 or syf:Synpcc7942_2454 or efc:EFAU004_01013

35. Purine Nucleoside Phosphorylase (rxn30188_c), EC 2.4.2.1
   Adenosine + Phosphate <=> Adenine + Ribose 1-phosphate  (cytosol)
   Genes: efc:EFAU004_00086 or efc:EFAU004_00085

36. Deoxyadenosine:orthophosphate ribosyltransferase (rxn01859_c), EC 2.4.2.1
   Adenine + deoxyribose-1-phosphate => Deoxyadenosine + Phosphate  (cytosol)
   Genes: efc:EFAU004_00086 or efc:EFAU004_00085

37. ATP:deoxyadenosine 5'-phosphotransferase (rxn01508_c), EC 2.7.1.76
   ATP + Deoxyadenosine <=> dAMP + ADP + H+  (cytosol)
   Genes: ldb:Ldb2196 or law:LACWKB8_1816

38. 2'-Deoxyadenosine 5'-monophosphate phosphohydrolase (rxn33474_c), EC 3.1.3.5
   H2O + dAMP => Phosphate + Deoxyadenosine  (cytosol)
   Genes: pste:PSTEL_07250 or marj:MARI_26670 or bmet:BMMGA3_14325

39. Atp:Damp Phosphotransferase (rxn32473_c), EC 2.7.4.11, 2.7.4.3
   ATP + H+ + dAMP <=> ADP + dADP  (cytosol)
   Genes: efc:EFAU004_00116

40. Dadp Phosphotransferase (rxn31847_c), EC 2.7.4.6
   dADP + ATP <=> dATP + ADP  (cytosol)
   Genes: efc:EFAU004_00616

41. dATP:pyruvate 2-O-phosphotransferase (rxn35439_c), EC 2.7.1.40
   Phosphoenolpyruvate + H+ + dADP <=> Pyruvate + dATP  (cytosol)
   Genes: efc:EFAU004_01291

42. GTP:pyruvate 2-O-phosphotransferase (rxn35442_c), EC 2.7.1.40
   GDP + Phosphoenolpyruvate + H+ <=> Pyruvate + GTP  (cytosol)
   Genes: efc:EFAU004_01291

43. dATP:pyruvate O2-phosphotransferase (rxn35430_c), EC 2.7.1.40
   Phosphoenolpyruvate + H+ + dGDP <=> Pyruvate + dGTP  (cytosol)
   Genes: efc:EFAU004_01291

44. 2'-Deoxyguanosine 5'-triphosphate diphosphohydrolase (rxn32974_c), EC 3.6.1.-, 3.6.1.19
   dGTP + H2O => PPi + 2 H+ + dGMP  (cytosol)
   Genes: gct:GC56T3_0826 or ntr:B0W44_04475 or hadh:FRZ61_49710 or htq:FRZ44_51300

45. Dgmp Phosphotransferase (rxn32939_c), EC 2.7.4.12, 2.7.4.8
   dGMP + ATP + H+ <=> dGDP + ADP  (cytosol)
   Genes: efc:EFAU004_00900 or efc:EFAU004_02625

46. Dgdp Phosphotransferase (rxn33383_c), EC 2.7.4.6
   ATP + dGDP <=> ADP + dGTP  (cytosol)
   Genes: efc:EFAU004_00616

47. dGTP triphosphohydrolase (rxn01352_c), EC 3.1.5.1
   H2O + dGTP <=> Deoxyguanosine + H+ + Triphosphate  (cytosol)
   Genes: van:VAA_00069

48. 2'-Deoxyguanosine 5'-diphosphate:oxidized-thioredoxin (rxn30429_c), EC 1.17.4.1
   GDP + trdrd <=> H2O + dGDP + trdox  (cytosol)
   Genes: jpo:G7058_09485 or efc:EFAU004_02441 or abi:Aboo_1160 or efc:EFAU004_02440

49. 2'-Deoxyadenosine 5'-diphosphate:oxidized-thioredoxin (rxn30428_c), EC 1.17.4.1
   ADP + trdrd <=> H2O + dADP + trdox  (cytosol)
   Genes: jpo:G7058_09485 or efc:EFAU004_02441 or abi:Aboo_1160 or efc:EFAU004_02440

50. 2'-Deoxyguanosine 5'-monophosphate phosphohydrolase (rxn32378_c), EC 3.1.3.5
   H2O + dGMP => Phosphate + Deoxyguanosine  (cytosol)
   Genes: pste:PSTEL_07250 or marj:MARI_26670 or bmet:BMMGA3_14325

51. Amp Phosphoribohydrolase (rxn15018_c), EC 3.2.2.4
   H2O + AMP <=> alpha-D-Ribose 5-phosphate + Adenine  (cytosol)
   Genes: pfz:AV641_14190

52. Xanthosine:Orthophosphate Ribosyltransferase (rxn33382_c), EC 2.4.2.-, 2.4.2.1
   XAN + Ribose 1-phosphate => Xanthosine + Phosphate  (cytosol)
   Genes: efc:EFAU004_00086 or efc:EFAU004_00085

53. RXN0-363 (rxn32246_c), EC 3.2.2.1, 3.2.2.8
   H2O + Xanthosine <=> D-Ribose + XAN  (cytosol)
   Genes: efu:HMPREF0351_12060

54. Xmp:Pyrophosphate Phosphoribosyltransferase (rxn33365_c), EC 2.4.2.22, 2.4.2.8
   XAN + PRPP => XMP + PPi + H+  (cytosol)
   Genes: efc:EFAU004_02600 or efc:EFAU004_01119 or cdf:CD630_23300

55. GMP synthase (rxn38134_c), EC 6.3.5.2
   H2O + ATP + L-Glutamine + XMP => PPi + AMP + L-Glutamate + 3 H+ + GMP  (cytosol)
   Genes: efau:EFAU085_00036 or lsz:JCM16776_0247 or efu:HMPREF0351_12986

56. Xanthosine 5'-Phosphate Phosphohydrolase (rxn33762_c), EC 3.1.3.5
   H2O + XMP => Phosphate + Xanthosine  (cytosol)
   Genes: pste:PSTEL_07250 or bmet:BMMGA3_14325

57. Purine Nucleoside Phosphorylase (rxn30189_c), EC 2.4.2.1, 2.4.2.15
   Guanine + Ribose 1-phosphate => Guanosine + Phosphate  (cytosol)
   Genes: efc:EFAU004_00086 or efc:EFAU004_00085

58. Deoxyguanosine:orthophosphate ribosyltransferase (rxn01446_c), EC 2.4.2.1, 2.4.2.4
   deoxyribose-1-phosphate + Guanine => Deoxyguanosine + Phosphate  (cytosol)
   Genes: efc:EFAU004_00086 or efc:EFAU004_00085

59. GTP diphosphohydrolase (diphosphate-forming) (rxn33568_c), EC 3.6.1.19, 3.6.1.8
   H2O + GTP => PPi + 2 H+ + GMP  (cytosol)
   Genes: gct:GC56T3_0826 or ntr:B0W44_04475 or hadh:FRZ61_49710 or htq:FRZ44_51300

60. ATP:IDP phosphotransferase (rxn33573_c), EC 2.7.4.6
   ATP + IDP <=> ADP + ITP  (cytosol)
   Genes: efc:EFAU004_00616

61. Inosine 5'-triphosphate pyrophosphohydrolase (rxn32148_c), EC 3.6.1.-, 3.6.1.19, 3.6.1.8
   H2O + ITP => PPi + 2 H+ + IMP  (cytosol)
   Genes: gct:GC56T3_0826 or ntr:B0W44_04475 or hadh:FRZ61_49710 or htq:FRZ44_51300

62. ATP:ADP phosphatransferase (rxn14393_c)
   =>
   Genes: efc:EFAU004_00616 Closed in the default model.

63. Gdp Phosphotransferase (rxn33024_c), EC 2.7.4.6
   ATP + GDP <=> ADP + GTP  (cytosol)
   Genes: efc:EFAU004_00616

64. Atp:Didp Phosphotransferase (rxn02517_c), EC 2.7.4.6
   dIDP + ATP <=> dITP + ADP  (cytosol)
   Genes: efc:EFAU004_00616

65. 2'-Deoxyinosine-5'-triphosphate pyrophosphohydrolase (rxn02518_c), EC 3.6.1.-, 3.6.1.19
   dITP + H2O => dIMP + PPi + 2 H+  (cytosol)
   Genes: gct:GC56T3_0826 or ntr:B0W44_04475 or hadh:FRZ61_49710 or htq:FRZ44_51300

66. 5'-Nucleotidase (rxn31973_c), EC 3.1.3.5
   H2O + AMP => Phosphate + Adenosine  (cytosol)
   Genes: pste:PSTEL_07250 or bmet:BMMGA3_14325

67. ATP:carbamate phosphotransferase (rxn37674_c), EC 2.7.2.2
   ADP + 2 H+ + Carbamoylphosphate => ATP + CO2 + NH3  (cytosol)
   Genes: efc:EFAU004_01734

68. APS:ATP adenylyltransferase (rxn35431_c), EC 2.7.7.53
   ATP + APS => Sulfate + H+ + AppppA  (cytosol)
   Genes: mmal:CKJ54_13250

69. Bis(5'-Nucleosyl)-Tetraphosphatase (Symmetrical) (rxn35438_c), EC 3.6.1.41
   AppppA + H2O <=> 2 ADP  (cytosol)
   Genes: oih:OB1223

70. ADP:ATP adenylyltransferase (rxn35428_c), EC 2.7.7.53
   ATP + ADP => Phosphate + H+ + AppppA  (cytosol)
   Genes: mmal:CKJ54_13250

71. Urate,Nadh:Oxygen Oxidoreductase (5-Hydroxyisourate Forming) (rxn16356_c), EC 1.14.13.113
   Urate + NADH + O2 + H+ => 5-Hydroxyisourate + H2O + NAD  (cytosol)
   Genes: kgy:EHF36_08190

72. 5-carboxyamino-1-(5-phospho-D-ribosyl)imidazole carboxymutase (rxn05115_c), EC 5.4.99.18
   5'-Phosphoribosyl-4-carboxy-5-aminoimidazole => H+ + 5-phosphoribosyl-5-carboxyaminoimidazole  (cytosol)
   Genes: efc:EFAU004_01117

73. Adenylokinase (rxn27685_c), EC 2.7.4.3
   ATP + AMP + H+ <=> 2 ADP  (cytosol)
   Genes: efc:EFAU004_00116

74. 1-(5'-Phosphoribosyl)-5-Amino-4-Imidazolecarboxamide:Pyrophosphate Phosphoribosyltransferase (rxn03039_c), EC 2.4.2.7
   5-Amino-4-imidazolecarboxyamide + PRPP => AICAR + PPi + H+  (cytosol)
   Genes: syf:Synpcc7942_2454 or efc:EFAU004_01013

75. Phosphoribosylaminoimidazole-Succinocarboxamide Synthetase (rxn37546_c), EC 6.3.2.6
   ATP + L-Aspartate + 5'-Phosphoribosyl-4-carboxy-5-aminoimidazole => ADP + Phosphate + 2 H+ + SAICAR  (cytosol)
   Genes: efc:EFAU004_01112

76. Glutamine Ribosylpyrophosphate 5-Phosphate Amidotransferase (rxn28100_c), EC 2.4.2.14
   H2O + L-Glutamine + PRPP => PPi + L-Glutamate + H+ + 5-Phosphoribosylamine  (cytosol)
   Genes: efc:EFAU004_01108

77. Phosphoribosylglycinamide Synthetase (rxn27916_c), EC 6.3.4.13
   5-Phosphoribosylamine + ATP + Glycine => GAR + ADP + Phosphate + H+  (cytosol)
   Genes: efc:EFAU004_01104

78. Adp-Ribose Pyrophosphatase (rxn28560_c), EC 3.6.1.-, 3.6.1.13, 3.6.1.21
   ADPribose + H2O => AMP + 2 H+ + ribose-5-phosphate  (cytosol)
   Genes: efc:EFAU004_00530

Genes: rpd:RPD_1153, nmv:NITMOv2_0338, gak:X907_0578, pmob:HG718_01310, rpe:RPE_1761, fer:FNB15_04195, ddh:Desde_3126, spoa:EQM13_00950, brd:JL11_10595, cfm:BJL90_02685, mmet:MCMEM_1083, efc:EFAU004_01915, ljh:LJP_1779, efc:EFAU004_01914, ntr:B0W44_08030, saf:SULAZ_1426, efc:EFAU004_02600, syf:Synpcc7942_2454, efc:EFAU004_01013, efc:EFAU004_01119, cdf:CD630_23300, efc:EFAU004_01105, tav:G4V39_10830, oih:OB1223, ccoh:SAMEA4530647_0482, efu:HMPREF0351_13003, tig:THII_1958, lfs:HFV01_24045, len:LEP3755_10520, arp:NIES39_E02730, ter:Tery_3412, rhl:LPU83_pLPU83d0820, aba:Acid345_2395, lep:Lepto7376_4199, efc:EFAU004_02500, efc:EFAU004_02477, efc:EFAU004_00900, efc:EFAU004_02625, tpie:A7C91_05305, efc:EFAU004_02855, tdn:Suden_0770, efc:EFAU004_00086, efc:EFAU004_00085, efc:EFAU004_01104, efc:EFAU004_01116, efc:EFAU004_01107, bpro:PMF13cell1_05378, ldb:Ldb2196, law:LACWKB8_1816, efau:EFAU085_00036, lsz:JCM16776_0247, efu:HMPREF0351_12986, efc:EFAU004_00018, gct:GC56T3_0826, ntr:B0W44_04475, hadh:FRZ61_49710, htq:FRZ44_51300, efc:EFAU004_00616, pste:PSTEL_07250, bmet:BMMGA3_14325, marj:MARI_26670, efc:EFAU004_02519, pfz:AV641_14190, efc:EFAU004_01734, mmal:CKJ54_13250, kgy:EHF36_08190, efc:EFAU004_01115, efc:EFAU004_01117, efc:EFAU004_00116, efc:EFAU004_01106, van:VAA_00069, efu:HMPREF0351_12060, efc:EFAU004_01112, efc:EFAU004_01291, jpo:G7058_09485, efc:EFAU004_02441, abi:Aboo_1160, efc:EFAU004_02440, efc:EFAU004_01096, efc:EFAU004_01108, tnr:Thena_1233, efc:EFAU004_00530